Pathway: Cysteine and methionine metabolism - Mesomycoplasma hyorhinis MCLD
KEGG pathway mhm00270
Organism: Mesomycoplasma hyorhinis MCLD (Prokaryotes > Bacteria > Mycoplasmatota > Mesomycoplasma)
The steps and any description are KEGG's general ones. This genome's genes are matched to them by orthology.
Class: Metabolism > Amino acid metabolism

Methionine degradation (module M00035, partly present):
1. L-Methionine => S-Adenosyl-L-methionine. Orthophosphate + Diphosphate + S-Adenosyl-L-methionine <=> ATP + L-Methionine + H2O (R00177, EC 2.5.1.6). Catalysed by S-adenosylmethionine synthetase: SRH_00680.
2. S-Adenosyl-L-methionine => S-Adenosyl-L-homocysteine. S-Adenosyl-L-methionine + DNA cytosine <=> S-Adenosyl-L-homocysteine + 5-Methylcytosine in DNA (R04858, EC 2.1.1.37). Catalysed by DNA (cytosine-5)-methyltransferase 1: SRH_00945.
3. S-Adenosyl-L-homocysteine => L-Homocysteine. Reaction R00192. No gene is listed for this step.
4. L-Serine + L-Homocysteine => L-Cystathionine. Reaction R01290. No gene is listed for this step.

Further reactions:
  5'-Methylthioadenosine => 5-Methylthio-D-ribose. 5'-Methylthioadenosine + H2O <=> Adenine + 5-Methylthio-D-ribose (R01401, EC 3.2.2.9). Catalysed by adenosylhomocysteine nucleosidase: SRH_00430.
  S-Adenosyl-L-homocysteine => S-Ribosyl-L-homocysteine. S-Adenosyl-L-homocysteine + H2O <=> S-Ribosyl-L-homocysteine + Adenine (R00194, EC 3.2.2.9). Catalysed by adenosylhomocysteine nucleosidase: SRH_00430.
